# Cardiolipin Biosynthesis CL(16:1(9Z)/18:1(9Z)/18:1(9Z)/18:1(9Z)) (SMP0027706, PW028583)

Organism: Homo sapiens
Category: Metabolic

## Summary
Cardiolipin (CL) is an important component of the inner mitochondrial membrane where it constitutes about 20% of the total lipid composition. It is essential for the optimal function of numerous enzymes that are involved in mitochondrial energy metabolism. (Wikipedia) Cardiolipin biosynthesis occurs mainly in the mitochondria, but there also exists an alternative synthesis route for CDP-diacylglycerol that takes place in the endoplasmic reticulum. This second route may supplement this pathway. All membrane-localized enzymes are coloured dark green in the image. First, dihydroxyacetone phosphate (or glycerone phosphate) from glycolysis is used by the cytosolic enzyme glycerol-3-phosphate dehydrogenase [NAD(+)] to synthesize sn-glycerol 3-phosphate. Second, the mitochondrial outer membrane enzyme glycerol-3-phosphate acyltransferase esterifies an acyl-group to the sn-1 position of sn-glycerol 3-phosphate to form 1-acyl-sn-glycerol 3-phosphate (lysophosphatidic acid or LPA). Third, the enzyme 1-acyl-sn-glycerol-3-phosphate acyltransferase converts LPA into phosphatidic acid (PA or 1,2-diacyl-sn-glycerol 3-phosphate) by esterifying an acyl-group to the sn-2 position of the glycerol backbone. PA is then transferred to the inner mitochondrial membrane to continue cardiolipin synthesis. Fourth, magnesium-dependent phosphatidate cytidylyltransferase catalyzes the conversion of PA into CDP-diacylglycerol. Fifth, CDP-diacylglycerol--glycerol-3-phosphate 3-phosphatidyltransferase synthesizes phosphatidylglycerophosphate (PGP). Sixth, phosphatidylglycerophosphatase and protein-tyrosine phosphatase dephosphorylates PGP to form phosphatidylglycerol (PG). Last, cardiolipin synthase catalyzes the synthesis of cardiolipin by transferring a phosphatidyl group from a second CDP-diacylglycerol to PG. It requires a divalent metal cation cofactor.

## Proteins
Phosphatidate cytidylyltransferase 2 (CDS2, O95674); Cardiolipin synthase (CRLS1, Q9UJA2); CDP-diacylglycerol--glycerol-3-phosphate 3-phosphatidyltransferase, mitochondrial (PGS1, Q32NB8); Glycerol-3-phosphate acyltransferase 1, mitochondrial (GPAM, Q9HCL2); Glycerol-3-phosphate dehydrogenase [NAD(+)], cytoplasmic (GPD1, P21695); Phosphatidylglycerophosphatase and protein-tyrosine phosphatase 1 (PTPMT1, Q8WUK0); 1-acyl-sn-glycerol-3-phosphate acyltransferase epsilon (AGPAT5, Q9NUQ2)

## Metabolites
CDP-DG(16:1(9Z)/18:1(9Z)); CDP-DG(18:1(9Z)/18:1(9Z)); CL(16:1(9Z)/18:1(9Z)/18:1(9Z)/18:1(9Z)); Coenzyme A; Cytidine monophosphate; Cytidine triphosphate; Dihydroxyacetone phosphate; Glycerol 3-phosphate; Hydrogen Ion; LPA(16:1(9Z)/0:0); NAD; NADH; Oleoyl-CoA; PA(16:1(9Z)/18:1(9Z)); PG(16:1(9Z)/18:1(9Z)); PGP(16:1(9Z)/18:1(9Z)); Palmitoleyl-CoA; Phosphate; Pyrophosphate; Water

## Reactions
1. NADH + Dihydroxyacetone phosphate + Hydrogen Ion => NAD + Glycerol 3-phosphate; catalyst: Glycerol-3-phosphate dehydrogenase [NAD(+)], cytoplasmic (GPD1)
2. Palmitoleyl-CoA + Glycerol 3-phosphate => Coenzyme A + LPA(16:1(9Z)/0:0); catalyst: Glycerol-3-phosphate acyltransferase 1, mitochondrial (GPAM)
3. LPA(16:1(9Z)/0:0) + Oleoyl-CoA => PA(16:1(9Z)/18:1(9Z)) + Coenzyme A; catalyst: 1-acyl-sn-glycerol-3-phosphate acyltransferase epsilon (AGPAT5)
4. PA(16:1(9Z)/18:1(9Z)) + Cytidine triphosphate => Pyrophosphate + CDP-DG(16:1(9Z)/18:1(9Z)); catalyst: Phosphatidate cytidylyltransferase 2 (CDS2); EC 2.7.7.41
5. Glycerol 3-phosphate + CDP-DG(16:1(9Z)/18:1(9Z)) => Cytidine monophosphate + PGP(16:1(9Z)/18:1(9Z)); catalyst: CDP-diacylglycerol--glycerol-3-phosphate 3-phosphatidyltransferase, mitochondrial (PGS1); EC 2.7.8.5
6. Water + PGP(16:1(9Z)/18:1(9Z)) => PG(16:1(9Z)/18:1(9Z)) + Phosphate; catalyst: Phosphatidylglycerophosphatase and protein-tyrosine phosphatase 1 (PTPMT1)
7. CDP-DG(18:1(9Z)/18:1(9Z)) + PG(16:1(9Z)/18:1(9Z)) => Cytidine monophosphate + CL(16:1(9Z)/18:1(9Z)/18:1(9Z)/18:1(9Z)); catalyst: Cardiolipin synthase (CRLS1)

## Linked pathways
Glycolysis via Dihydroxyacetone phosphate

## References
PMID 16678169, PMID 21173190, PMID 22409430, PMID 18238778, PMID 16460752, PMID 24549054, PMID 7772607, PMID 14702039, PMID 17974005